Pathway: Biosynthesis of secondary metabolites - Chryseobacterium gallinarum (part 2 of 2)
KEGG pathway cgn01110
Organism: Chryseobacterium gallinarum (Prokaryotes > Bacteria > Bacteroidota > Chryseobacterium)
Derived from the reference map by orthology, which does not show that the pathway is active here.

## Further reactions
- trans,trans-Farnesyl diphosphate <=> di-trans,poly-cis-Undecaprenyl diphosphate. trans,trans-Farnesyl diphosphate + 8 Isopentenyl diphosphate <=> di-trans,poly-cis-Undecaprenyl diphosphate + 8 Diphosphate (R06447, EC 2.5.1.31). Catalysed by undecaprenyl diphosphate synthase: OK18_06075.
- trans,trans-Farnesyl diphosphate <=> all-trans-Octaprenyl diphosphate. trans,trans-Farnesyl diphosphate + 5 Isopentenyl diphosphate <=> all-trans-Octaprenyl diphosphate + 5 Diphosphate (R09248, EC 2.5.1.90). Catalysed by octaprenyl-diphosphate synthase: OK18_00160.
- Acyl-carrier protein + Malonyl-CoA <=> Malonyl-[acyl-carrier protein]. Malonyl-CoA + Acyl-carrier protein <=> CoA + Malonyl-[acyl-carrier protein] (R01626, EC 2.3.1.39). Catalysed by [acyl-carrier-protein] S-malonyltransferase: OK18_09665.
- Acetyl-CoA <=> Malonyl-CoA. ATP + Acetyl-CoA + HCO3- <=> ADP + Orthophosphate + Malonyl-CoA (R00742, EC 6.4.1.2). Catalysed by acetyl-CoA carboxylase, biotin carboxylase subunit: OK18_05565; acetyl-CoA carboxylase carboxyl transferase subunit alpha: OK18_05640; acetyl-CoA carboxylase carboxyl transferase subunit beta: OK18_08010; acetyl-CoA carboxylase biotin carboxyl carrier protein: OK18_05560.
- Acetaldehyde <=> Acetate. Acetaldehyde + NAD+ + H2O <=> Acetate + NADH + H+ (R00710, EC 1.2.1.3). Catalysed by aldehyde dehydrogenase (NAD+): OK18_17400, OK18_18765, OK18_20455.
- Acetate <=> Acetyl-CoA. ATP + Acetate + CoA <=> AMP + Diphosphate + Acetyl-CoA (R00235, EC 6.2.1.1). Catalysed by acetyl-CoA synthetase: OK18_15645.
- Propanoyl-CoA + Acetyl-CoA <=> 2-Methylacetoacetyl-CoA. Propanoyl-CoA + Acetyl-CoA <=> CoA + 2-Methylacetoacetyl-CoA (R00927, EC 2.3.1.16). Catalysed by acetyl-CoA acyltransferase: OK18_18095.
- cis-beta-D-Glucosyl-2-hydroxycinnamate <=> cis-2-Hydroxycinnamate. cis-beta-D-Glucosyl-2-hydroxycinnamate + H2O <=> cis-2-Hydroxycinnamate + D-Glucose (R04998, EC 3.2.1.21). Catalysed by beta-glucosidase: OK18_00255, OK18_20285.
- Malonyl-CoA <=> Dodecanoyl-[acyl-carrier protein]. Malonyl-CoA + Acetyl-CoA <=> Dodecanoyl-[acyl-carrier protein] (R11671). Catalysed by 3-oxoacyl-[acyl-carrier protein] reductase: OK18_07695, OK18_15945, OK18_20465; enoyl-[acyl-carrier protein] reductase I: OK18_16740; [acyl-carrier-protein] S-malonyltransferase: OK18_09665.
- L-Aspartate <=> Oxaloacetate. L-Aspartate + 2-Oxoglutarate <=> Oxaloacetate + L-Glutamate (R00355, EC 2.6.1.1). Catalysed by aspartate aminotransferase: OK18_03310, OK18_16665, OK18_18335.
- Oxaloacetate <=> Phosphoenolpyruvate. ATP + Oxaloacetate <=> ADP + Phosphoenolpyruvate + CO2 (R00341, EC 4.1.1.49). Catalysed by phosphoenolpyruvate carboxykinase (ATP): OK18_09675.
- Pyruvate <=> Phosphoenolpyruvate. ATP + Pyruvate <=> ADP + Phosphoenolpyruvate (R00200, EC 2.7.1.40). Catalysed by pyruvate kinase: OK18_05170.
- Pyruvate <=> Acetyl-CoA. Pyruvate + CoA + NAD+ <=> Acetyl-CoA + CO2 + NADH + H+ (R00209, EC 1.2.1.104). Catalysed by pyruvate dehydrogenase E1 component subunit alpha: OK18_16940; pyruvate dehydrogenase E1 component subunit beta: OK18_03010; dihydrolipoyl dehydrogenase: OK18_00075, OK18_19280; pyruvate dehydrogenase E2 component (dihydrolipoyllysine-residue acetyltransferase): OK18_16945.
- Sinapyl alcohol <=> Syringyl lignin (R03919, EC 1.11.1.21). Catalysed by catalase-peroxidase: OK18_03225.
- L-Tyrosine <=> 3-(4-Hydroxyphenyl)pyruvate. L-Tyrosine + 2-Oxoglutarate <=> 3-(4-Hydroxyphenyl)pyruvate + L-Glutamate (R00734, EC 2.6.1.1, 2.6.1.9). Catalysed by aspartate aminotransferase: OK18_03310, OK18_16665, OK18_18335; histidinol-phosphate aminotransferase: OK18_17755.
- Coniferyl alcohol <=> Guaiacyl lignin (R02596, EC 1.11.1.21). Catalysed by catalase-peroxidase: OK18_03225.
- 4-Coumaryl alcohol <=> p-Hydroxyphenyl lignin (R04007, EC 1.11.1.21). Catalysed by catalase-peroxidase: OK18_03225.
- Dimethylallyl diphosphate <=> tRNA containing 6-isopentenyladenosine. Dimethylallyl diphosphate + tRNA adenine <=> Diphosphate + tRNA containing 6-isopentenyladenosine (R01122, EC 2.5.1.75). Catalysed by tRNA dimethylallyltransferase: OK18_03520.
- Menaquinone <=> Menaquinol. Menaquinone + H+ + NADH <=> Menaquinol + NAD+ (R02964, EC 1.6.5.2). Catalysed by NAD(P)H dehydrogenase (quinone): OK18_17185.
- Phylloquinol <=> Phylloquinone. Phylloquinone + NADH + H+ <=> Phylloquinol + NAD+ (R03816, EC 1.6.5.2). Catalysed by NAD(P)H dehydrogenase (quinone): OK18_17185.
- L-Histidine <=> Histamine. L-Histidine <=> Histamine + CO2 (R01167, EC 4.1.1.22). Catalysed by histidine decarboxylase: OK18_03110, OK18_08355.
- 2-Oxoglutarate <=> Succinyl-CoA. 2-Oxoglutarate + CoA + NAD+ <=> Succinyl-CoA + CO2 + NADH + H+ (R08549, EC 1.2.1.105). Catalysed by 2-oxoglutarate dehydrogenase E1 component: OK18_18800; dihydrolipoyl dehydrogenase: OK18_00075, OK18_19280; 2-oxoglutarate dehydrogenase E2 component (dihydrolipoamide succinyltransferase): OK18_18715, OK18_18795.
- N-Acetyl-L-glutamate <=> N-Acetyl-L-glutamate 5-phosphate. ATP + N-Acetyl-L-glutamate <=> ADP + N-Acetyl-L-glutamate 5-phosphate (R02649, EC 2.7.2.8). Catalysed by acetylglutamate kinase: OK18_15715.
- Links L-2,4-Diaminobutanoate and 1,3-Diaminopropane. L-2,4-Diaminobutanoate <=> 1,3-Diaminopropane + CO2 (R07650, EC 4.1.1.86). Catalysed by L-2,4-diaminobutyrate decarboxylase: OK18_15855.
- Uroporphyrinogen I <=> Coproporphyrinogen I. Uroporphyrinogen I <=> Coproporphyrinogen I + 4 CO2 (R04972, EC 4.1.1.37). Catalysed by uroporphyrinogen decarboxylase: hemE.
- Protoporphyrin <=> Magnesium protoporphyrin. ATP + Protoporphyrin + Magnesium cation + H2O <=> ADP + Orthophosphate + Magnesium protoporphyrin + 2 H+ (R03877, EC 6.6.1.1). Catalysed by magnesium chelatase subunit I: OK18_15890.
- 3-Phospho-D-glycerate <=> 3-Phospho-D-glyceroyl phosphate. ATP + 3-Phospho-D-glycerate <=> ADP + 3-Phospho-D-glyceroyl phosphate (R01512, EC 2.7.2.3). Catalysed by phosphoglycerate kinase: pgk (OK18_07645).
- 3-Phospho-D-glycerate <=> 3-Phosphonooxypyruvate. 3-Phospho-D-glycerate + NAD+ <=> 3-Phosphonooxypyruvate + NADH + H+ (R01513, EC 1.1.1.95). Catalysed by D-3-phosphoglycerate dehydrogenase / 2-oxoglutarate reductase: OK18_06420, OK18_15000, OK18_16620.
- L-Serine <=> Pyruvate. L-Serine <=> Pyruvate + Ammonia (R00220, EC 4.3.1.17, 4.3.1.19). Catalysed by L-serine dehydratase: OK18_13825; threonine dehydratase: OK18_13975.
- O-Phospho-L-serine <=> 3-Phosphonooxypyruvate. O-Phospho-L-serine + 2-Oxoglutarate <=> 3-Phosphonooxypyruvate + L-Glutamate (R04173, EC 2.6.1.52). Catalysed by phosphoserine aminotransferase: OK18_16625.
- L-Serine <=> L-Cysteine. L-Serine + Hydrogen sulfide <=> L-Cysteine + H2O (R00891, EC 4.2.1.22). Catalysed by cystathionine beta-synthase: OK18_01660, OK18_18255.
- L-Serine <=> L-Cystathionine. L-Serine + L-Homocysteine <=> L-Cystathionine + H2O (R01290, EC 4.2.1.22). Catalysed by cystathionine beta-synthase: OK18_01660, OK18_18255.
- L-Cystathionine <=> L-Cysteine. L-Cystathionine + H2O <=> L-Cysteine + Ammonia + 2-Oxobutanoate (R01001, EC 4.4.1.1). Catalysed by cystathionine gamma-lyase: OK18_01885.
- L-Homocysteine <=> L-Methionine. 5-Methyltetrahydrofolate + L-Homocysteine <=> Tetrahydrofolate + L-Methionine (R00946, EC 2.1.1.13). Catalysed by 5-methyltetrahydrofolate--homocysteine methyltransferase: OK18_10420.
- 2-(2'-Methylthio)ethylmalic acid <=> 3-(2'-Methylthio)ethylmalic acid (R08620, EC 4.2.1.170). Catalysed by 3-isopropylmalate/(R)-2-methylmalate dehydratase large subunit: OK18_17670.
- 2-Oxo-5-methylthiopentanoic acid <=> Homomethionine. 2-Oxo-5-methylthiopentanoic acid + L-Amino acid <=> Homomethionine + 2-Oxo acid (R08622, EC 2.6.1.-). Catalysed by branched-chain amino acid aminotransferase: OK18_13950, OK18_16575.
- L-Homocysteine <=> L-Methionine. 5-Methyltetrahydropteroyltri-L-glutamate + L-Homocysteine <=> Tetrahydropteroyltri-L-glutamate + L-Methionine (R04405, EC 2.1.1.14). Catalysed by 5-methyltetrahydropteroyltriglutamate--homocysteine methyltransferase: OK18_18980.
- 2-Phospho-D-glycerate <=> Phosphoenolpyruvate. 2-Phospho-D-glycerate <=> Phosphoenolpyruvate + H2O (R00658, EC 4.2.1.11). Catalysed by enolase 1/2/3: eno (OK18_10250).
- 2-Phospho-D-glycerate <=> 3-Phospho-D-glycerate (R01518, EC 5.4.2.11, 5.4.2.12). Catalysed by 2,3-bisphosphoglycerate-dependent phosphoglycerate mutase: OK18_17200; 2,3-bisphosphoglycerate-independent phosphoglycerate mutase: OK18_16790.
- Ammonia <=> L-Glutamine. L-Glutamine + H2O <=> L-Glutamate + Ammonia (R00256, EC 3.5.1.2, 6.3.5.5). Catalysed by glutaminase: OK18_00820; carbamoyl-phosphate synthase large subunit: OK18_15750; carbamoyl-phosphate synthase small subunit: OK18_15740.
- L-Proline <=> (S)-1-Pyrroline-5-carboxylate. L-Proline + NAD+ <=> (S)-1-Pyrroline-5-carboxylate + NADH + H+ (R01248, EC 1.5.1.2). Catalysed by pyrroline-5-carboxylate reductase: OK18_03325.
- L-Proline <=> (S)-1-Pyrroline-5-carboxylate. L-Proline + NADP+ <=> (S)-1-Pyrroline-5-carboxylate + NADPH + H+ (R01251, EC 1.5.1.2). Catalysed by pyrroline-5-carboxylate reductase: OK18_03325.
- L-Proline <=> (S)-1-Pyrroline-5-carboxylate. L-Proline + Quinone <=> (S)-1-Pyrroline-5-carboxylate + Hydroquinone (R01253, EC 1.5.5.2). Catalysed by proline dehydrogenase: OK18_18510.
- ATP + Glycerol <=> ADP + sn-Glycerol 3-phosphate (R00847, EC 2.7.1.30). Catalysed by glycerol kinase: glpK (OK18_10060).
- Links D-Glyceraldehyde and D-Glycerate. D-Glyceraldehyde + NAD+ + H2O <=> D-Glycerate + NADH + H+ (R01752, EC 1.2.1.3). Catalysed by aldehyde dehydrogenase (NAD+): OK18_17400, OK18_18765, OK18_20455.
- CDP-diacylglycerol <=> Phosphatidylserine. CDP-diacylglycerol + L-Serine <=> CMP + Phosphatidylserine (R01800, EC 2.7.8.8). Catalysed by CDP-diacylglycerol---serine O-phosphatidyltransferase: OK18_03025.
- Phosphatidylserine <=> Phosphatidylethanolamine. Phosphatidylserine <=> Phosphatidylethanolamine + CO2 (R02055, EC 4.1.1.65). Catalysed by phosphatidylserine decarboxylase: OK18_09185.
- Phosphatidate <=> CDP-diacylglycerol. CTP + Phosphatidate <=> Diphosphate + CDP-diacylglycerol (R01799, EC 2.7.7.41). Catalysed by phosphatidate cytidylyltransferase: OK18_09180.
- Phosphatidate <=> 1-Acyl-sn-glycerol 3-phosphate. Phosphatidate + CoA <=> 1-Acyl-sn-glycerol 3-phosphate + Acyl-CoA (R02241, EC 2.3.1.51). Catalysed by 1-acyl-sn-glycerol-3-phosphate acyltransferase: OK18_10510.
- Phosphatidylcholine <=> 1,2-Diacyl-sn-glycerol. Phosphatidylcholine + H2O <=> 1,2-Diacyl-sn-glycerol + Choline phosphate (R01312, EC 3.1.4.3). Catalysed by phospholipase C: OK18_05955.
- Phosphatidylethanolamine <=> 1,2-Diacyl-sn-glycerol. Phosphatidylethanolamine + H2O <=> 1,2-Diacyl-sn-glycerol + Ethanolamine phosphate (R02052, EC 3.1.4.3). Catalysed by phospholipase C: OK18_05955.
- ADP <=> ATP. ATP + NDP <=> ADP + Nucleoside triphosphate (R00331, EC 2.7.4.6). Catalysed by nucleoside-diphosphate kinase: OK18_16525.
- L-Ornithine <=> L-Glutamate 5-semialdehyde. L-Ornithine + 2-Oxoglutarate <=> L-Glutamate 5-semialdehyde + L-Glutamate (R00667, EC 2.6.1.13). Catalysed by ornithine--oxo-acid transaminase: rocD (OK18_05570).
- N-Acetyl-L-glutamate 5-semialdehyde <=> N-Acetyl-L-glutamate 5-phosphate. N-Acetyl-L-glutamate 5-semialdehyde + Orthophosphate + NADP+ <=> N-Acetyl-L-glutamate 5-phosphate + NADPH + H+ (R03443, EC 1.2.1.38). Catalysed by N-acetyl-gamma-glutamyl-phosphate reductase: OK18_15700.
- sn-Glycerol 3-phosphate <=> Glycerone phosphate. sn-Glycerol 3-phosphate + NAD+ <=> Glycerone phosphate + NADH + H+ (R00842, EC 1.1.1.94). Catalysed by glycerol-3-phosphate dehydrogenase (NAD(P)+): OK18_11945.
- sn-Glycerol 3-phosphate <=> Glycerone phosphate. sn-Glycerol 3-phosphate + NADP+ <=> Glycerone phosphate + NADPH + H+ (R00844, EC 1.1.1.94). Catalysed by glycerol-3-phosphate dehydrogenase (NAD(P)+): OK18_11945.
- sn-Glycerol 3-phosphate <=> Glycerone phosphate. sn-Glycerol 3-phosphate + FAD <=> Glycerone phosphate + FADH2 (R00848, EC 1.1.5.3). Catalysed by glycerol-3-phosphate dehydrogenase: OK18_10065.
- D-Ribulose 5-phosphate <=> D-Xylulose 5-phosphate (R01529, EC 5.1.3.1). Catalysed by ribulose-phosphate 3-epimerase: OK18_16550.
- 2-Polyprenyl-6-methoxy-1,4-benzoquinone <=> 2-Polyprenyl-3-methyl-6-methoxy-1,4-benzoquinone. 2-Polyprenyl-6-methoxy-1,4-benzoquinone + S-Adenosyl-L-methionine <=> 2-Polyprenyl-3-methyl-6-methoxy-1,4-benzoquinone + S-Adenosyl-L-homocysteine (R08774). Catalysed by demethylmenaquinone methyltransferase / 2-methoxy-6-polyprenyl-1,4-benzoquinol methylase: OK18_14895.
- D-Fructose 6-phosphate <=> D-Fructose 1,6-bisphosphate. ATP + D-Fructose 6-phosphate <=> ADP + D-Fructose 1,6-bisphosphate (R00756, EC 2.7.1.11). Catalysed by 6-phosphofructokinase 1: OK18_03830.
- D-Fructose 1,6-bisphosphate <=> Glycerone phosphate + D-Glyceraldehyde 3-phosphate (R01068, EC 4.1.2.13). Catalysed by fructose-bisphosphate aldolase, class II: OK18_08015.
- D-Glyceraldehyde 3-phosphate <=> Glycerone phosphate (R01015, EC 5.3.1.1). Catalysed by triosephosphate isomerase (TIM): OK18_13910.
- D-Glyceraldehyde 3-phosphate <=> 3-Phospho-D-glyceroyl phosphate. D-Glyceraldehyde 3-phosphate + Orthophosphate + NAD+ <=> 3-Phospho-D-glyceroyl phosphate + NADH + H+ (R01061, EC 1.2.1.12). Catalysed by glyceraldehyde 3-phosphate dehydrogenase (phosphorylating): OK18_03835.
- D-Glyceraldehyde 3-phosphate + D-Fructose 6-phosphate <=> D-Erythrose 4-phosphate + D-Xylulose 5-phosphate. D-Fructose 6-phosphate + D-Glyceraldehyde 3-phosphate <=> D-Erythrose 4-phosphate + D-Xylulose 5-phosphate (R01067, EC 2.2.1.1). Catalysed by transketolase: OK18_12310, OK18_12320.
- D-Glyceraldehyde 3-phosphate + Sedoheptulose 7-phosphate <=> D-Xylulose 5-phosphate + D-Ribose 5-phosphate. Sedoheptulose 7-phosphate + D-Glyceraldehyde 3-phosphate <=> D-Ribose 5-phosphate + D-Xylulose 5-phosphate (R01641, EC 2.2.1.1). Catalysed by transketolase: OK18_12310, OK18_12320.
- D-Ribose 5-phosphate <=> 5-Phospho-alpha-D-ribose 1-diphosphate. ATP + D-Ribose 5-phosphate <=> AMP + 5-Phospho-alpha-D-ribose 1-diphosphate (R01049, EC 2.7.6.1). Catalysed by ribose-phosphate pyrophosphokinase: OK18_08670.
- D-Ribose 5-phosphate <=> D-Ribulose 5-phosphate (R01056, EC 5.3.1.6). Catalysed by ribose 5-phosphate isomerase B: OK18_07640.
- D-Glyceraldehyde 3-phosphate + Sedoheptulose 7-phosphate <=> D-Erythrose 4-phosphate + D-Fructose 6-phosphate. Sedoheptulose 7-phosphate + D-Glyceraldehyde 3-phosphate <=> D-Erythrose 4-phosphate + D-Fructose 6-phosphate (R08575, EC 2.2.1.2). Catalysed by transaldolase: OK18_19370.
- D-Fructose 6-phosphate <=> D-Fructose 1,6-bisphosphate. D-Fructose 1,6-bisphosphate + H2O <=> D-Fructose 6-phosphate + Orthophosphate (R00762, EC 3.1.3.11). Catalysed by fructose-1,6-bisphosphatase I: OK18_01565.
- 2-Oxoadipate <=> Glutaryl-CoA. 2-Oxoadipate + CoA + NAD+ <=> Glutaryl-CoA + CO2 + NADH + H+ (R01933, EC 1.2.1.-). Catalysed by dihydrolipoyl dehydrogenase: OK18_00075, OK18_19280; 2-oxoglutarate dehydrogenase E2 component (dihydrolipoamide succinyltransferase): OK18_18715, OK18_18795.
- Glutaryl-CoA <=> Crotonoyl-CoA. Glutaryl-CoA + Electron-transferring flavoprotein <=> Crotonoyl-CoA + Reduced electron-transferring flavoprotein + CO2 (R02488, EC 1.3.8.6). Catalysed by glutaryl-CoA dehydrogenase: OK18_06630, OK18_16700.
- Indole <=> L-Tryptophan. L-Serine + Indole <=> L-Tryptophan + H2O (R00674, EC 4.2.1.20). Catalysed by tryptophan synthase alpha chain: OK18_14755; tryptophan synthase beta chain: OK18_14760.
- L-Arginine <=> Agmatine. L-Arginine <=> Agmatine + CO2 (R00566, EC 4.1.1.19). Catalysed by arginine decarboxylase: OK18_02410.
- Agmatine <=> Putrescine. Agmatine + H2O <=> Putrescine + Urea (R01157, EC 3.5.3.11). Catalysed by agmatinase: OK18_02395.
- Prephenate <=> 3-(4-Hydroxyphenyl)pyruvate. Prephenate + NAD+ <=> 3-(4-Hydroxyphenyl)pyruvate + CO2 + NADH + H+ (R01728, EC 1.3.1.12). Catalysed by prephenate dehydrogenase: OK18_13830.
- Isocitrate <=> Oxalosuccinate. Isocitrate + NADP+ <=> Oxalosuccinate + NADPH + H+ (R01899, EC 1.1.1.42). Catalysed by isocitrate dehydrogenase: OK18_20080.
- Oxalosuccinate <=> 2-Oxoglutarate. Oxalosuccinate <=> 2-Oxoglutarate + CO2 (R00268, EC 1.1.1.42). Catalysed by isocitrate dehydrogenase: OK18_20080.
- (S)-Malate <=> Oxaloacetate. (S)-Malate + Quinone <=> Oxaloacetate + Hydroquinone (R00361, EC 1.1.5.4). Catalysed by malate dehydrogenase (quinone): OK18_11965.
- (S)-Malate <=> Fumarate. (S)-Malate <=> Fumarate + H2O (R01082, EC 4.2.1.2). Catalysed by fumarate hydratase, class I: OK18_06790; fumarate hydratase, class II: fumC (OK18_06795).
- D-Glucose 1-phosphate <=> alpha-D-Glucose 6-phosphate (R00959, EC 5.4.2.2). Catalysed by phosphoglucomutase: OK18_18345.
- alpha-D-Glucose 6-phosphate <=> beta-D-Glucose 6-phosphate (R02739, EC 5.3.1.9). Catalysed by glucose-6-phosphate isomerase: pgi (OK18_06640).
- beta-D-Glucose 6-phosphate <=> D-Glucono-1,5-lactone 6-phosphate. beta-D-Glucose 6-phosphate + NADP+ <=> D-Glucono-1,5-lactone 6-phosphate + NADPH + H+ (R02736, EC 1.1.1.363, 1.1.1.49). Catalysed by glucose-6-phosphate 1-dehydrogenase: OK18_19680.
- D-Glucono-1,5-lactone 6-phosphate <=> 6-Phospho-D-gluconate. D-Glucono-1,5-lactone 6-phosphate + H2O <=> 6-Phospho-D-gluconate (R02035, EC 3.1.1.31). Catalysed by 6-phosphogluconolactonase: OK18_19675.
- 6-Phospho-D-gluconate <=> D-Ribulose 5-phosphate. 6-Phospho-D-gluconate + NADP+ <=> D-Ribulose 5-phosphate + CO2 + NADPH + H+ (R01528, EC 1.1.1.44). Catalysed by 6-phosphogluconate dehydrogenase: OK18_19685.
- 6-Phospho-D-gluconate <=> D-Ribulose 5-phosphate. 6-Phospho-D-gluconate + NAD+ <=> D-Ribulose 5-phosphate + CO2 + NADH + H+ (R10221, EC 1.1.1.343). Catalysed by 6-phosphogluconate dehydrogenase: OK18_19685.
- beta-D-Glucose 6-phosphate <=> D-Glucono-1,5-lactone 6-phosphate. beta-D-Glucose 6-phosphate + NAD+ <=> D-Glucono-1,5-lactone 6-phosphate + NADH + H+ (R10907, EC 1.1.1.363). Catalysed by glucose-6-phosphate 1-dehydrogenase: OK18_19680.
- alpha-D-Glucose 6-phosphate <=> beta-D-Fructose 6-phosphate (R02740, EC 5.3.1.9). Catalysed by glucose-6-phosphate isomerase: pgi.
- alpha-D-Glucose 6-phosphate <=> D-Fructose 6-phosphate (R13199, EC 5.3.1.9). Catalysed by glucose-6-phosphate isomerase: pgi.
- D-Glucose 1-phosphate <=> D-Glucose 6-phosphate (R08639, EC 5.4.2.2). Catalysed by phosphoglucomutase: OK18_18345.
- D-Glucose 6-phosphate <=> D-Glucose. ATP + D-Glucose <=> ADP + D-Glucose 6-phosphate (R00299, EC 2.7.1.2). Catalysed by glucokinase: OK18_07170.
- D-Glucono-1,5-lactone <=> D-Gluconic acid. D-Glucono-1,5-lactone + H2O <=> D-Gluconic acid (R01519, EC 3.1.1.17). Catalysed by gluconolactonase: OK18_14350.
- D-Glucose 6-phosphate <=> D-Fructose 6-phosphate (R00771, EC 5.3.1.9). Catalysed by glucose-6-phosphate isomerase: pgi.
- Starch <=> D-Glucose 1-phosphate. Starch + Orthophosphate <=> Amylose + D-Glucose 1-phosphate (R02111, EC 2.4.1.1). Catalysed by glycogen phosphorylase: OK18_12110; 4-alpha-glucanotransferase: OK18_10590.
- Starch <=> Maltose + Dextrin. Starch <=> Dextrin + Maltose (R02112, EC 3.2.1.1). Catalysed by alpha-amylase: OK18_01735, OK18_03240, OK18_04810.
- Maltodextrin <=> Maltose. Maltodextrin + H2O <=> Maltose (R11262, EC 3.2.1.1). Catalysed by alpha-amylase: OK18_01735, OK18_03240, OK18_04810.
- alpha,alpha-Trehalose <=> D-Glucose. alpha,alpha-Trehalose + H2O <=> 2 D-Glucose (R00010, EC 3.2.1.28). Catalysed by alpha,alpha-trehalase: OK18_03475.
- L-Homoserine <=> O-Succinyl-L-homoserine. Succinyl-CoA + L-Homoserine <=> CoA + O-Succinyl-L-homoserine (R01777, EC 2.3.1.46). Catalysed by homoserine O-acetyltransferase/O-succinyltransferase: OK18_10405.
- Succinate <=> Succinyl-CoA. ATP + Succinate + CoA <=> ADP + Orthophosphate + Succinyl-CoA (R00405, EC 6.2.1.5). Catalysed by succinyl-CoA synthetase alpha subunit: OK18_02495; succinyl-CoA synthetase beta subunit: sucC (OK18_03790).
- Succinate <=> Fumarate. Quinone + Succinate <=> Hydroquinone + Fumarate (R02164, EC 1.3.5.1). Catalysed by succinate dehydrogenase flavoprotein subunit: sdhA (OK18_02225), sdhA (OK18_05270); succinate dehydrogenase iron-sulfur subunit: OK18_02230, OK18_05265, OK18_19785; succinate dehydrogenase cytochrome b subunit: OK18_02220, OK18_05275.
- L-Threonine <=> Glycine. L-Threonine <=> Glycine + Acetaldehyde (R00751, EC 4.1.2.48). Catalysed by threonine aldolase: OK18_18140.
- L-Threonine <=> 2-Oxobutanoate. L-Threonine <=> 2-Oxobutanoate + Ammonia (R00996, EC 4.3.1.19). Catalysed by threonine dehydratase: OK18_13975.
- Penicillin <=> Penicilloic acid. Penicillin + H2O <=> Penicilloic acid (R06363, EC 3.5.2.6). Catalysed by beta-lactamase class A: OK18_20180.
- Fe-coproporphyrin III <=> Coproporphyrin III. Fe-coproporphyrin III + 2 H+ <=> Coproporphyrin III + Fe2+ (R11329, EC 4.99.1.9). Catalysed by protoporphyrin/coproporphyrin ferrochelatase: OK18_03450.
- Aminofructose 6-phosphate <=> Iminoerythrose 4-phosphate. Aminofructose 6-phosphate + D-Ribose 5-phosphate <=> Iminoerythrose 4-phosphate + Sedoheptulose 7-phosphate (R06590, EC 2.2.1.1). Catalysed by transketolase: OK18_12310, OK18_12320.
- AMP <=> ADP. ATP + AMP <=> 2 ADP (R00127, EC 2.7.4.3). Catalysed by adenylate kinase: OK18_13185.
- IMP <=> 1-(5'-Phosphoribosyl)-5-formamido-4-imidazolecarboxamide. IMP + H2O <=> 1-(5'-Phosphoribosyl)-5-formamido-4-imidazolecarboxamide (R01127, EC 3.5.4.10). Catalysed by phosphoribosylaminoimidazolecarboxamide formyltransferase / IMP cyclohydrolase: OK18_15410.
- IMP <=> Xanthosine 5'-phosphate. IMP + NAD+ + H2O <=> Xanthosine 5'-phosphate + NADH + H+ (R01130, EC 1.1.1.205). Catalysed by IMP dehydrogenase: OK18_05855.
- Xanthosine 5'-phosphate <=> Xanthine. Xanthosine 5'-phosphate + Diphosphate <=> Xanthine + 5-Phospho-alpha-D-ribose 1-diphosphate (R02142, EC 2.4.2.8). Catalysed by hypoxanthine phosphoribosyltransferase: OK18_13190.
- Xanthosine 5'-phosphate <=> Xanthosine. Xanthosine 5'-phosphate + H2O <=> Xanthosine + Orthophosphate (R02719, EC 3.1.3.5). Catalysed by 5'-nucleotidase: OK18_12015; 5'/3'-nucleotidase: OK18_07720.
- Xanthosine <=> Xanthine. Xanthosine + Orthophosphate <=> Xanthine + alpha-D-Ribose 1-phosphate (R02297, EC 2.4.2.1). Catalysed by purine-nucleoside phosphorylase: OK18_04790; purine-nucleoside phosphorylase: OK18_11735.
- L-Asparagine <=> L-Aspartate. L-Asparagine + H2O <=> L-Aspartate + Ammonia (R00485, EC 3.5.1.1). Catalysed by L-asparaginase: OK18_12275; L-asparaginase / beta-aspartyl-peptidase: OK18_18885.
- Sulfate <=> Adenylyl sulfate. ATP + Sulfate <=> Diphosphate + Adenylyl sulfate (R00529, EC 2.7.7.4). Catalysed by sulfate adenylyltransferase subunit 1: OK18_08150; sulfate adenylyltransferase subunit 2: OK18_08145.
- L-Asparagine <=> L-Aspartate. ATP + L-Aspartate + L-Glutamine + H2O <=> AMP + Diphosphate + L-Asparagine + L-Glutamate (R00578, EC 6.3.5.4). Catalysed by asparagine synthase (glutamine-hydrolysing): OK18_09520.
- N-Acetylornithine <=> L-Ornithine. N-Acetylornithine + H2O <=> Acetate + L-Ornithine (R00669, EC 3.5.1.16). Catalysed by acetylornithine deacetylase: OK18_15720.
- Ethanol <=> Acetaldehyde. Ethanol + NADP+ <=> Acetaldehyde + NADPH + H+ (R00746, EC 1.1.1.2). Catalysed by alcohol dehydrogenase (NADP+): OK18_04830.
- 5-Phosphoribosylamine <=> 5-Phospho-alpha-D-ribose 1-diphosphate. 5-Phosphoribosylamine + Diphosphate + L-Glutamate <=> L-Glutamine + 5-Phospho-alpha-D-ribose 1-diphosphate + H2O (R01072, EC 2.4.2.14). Catalysed by amidophosphoribosyltransferase: OK18_17600.
- L-Leucine <=> 4-Methyl-2-oxopentanoate. L-Leucine + 2-Oxoglutarate <=> 4-Methyl-2-oxopentanoate + L-Glutamate (R01090, EC 2.6.1.42). Catalysed by branched-chain amino acid aminotransferase: OK18_13950, OK18_16575.
- beta-D-Glucose <=> beta-D-Glucose 6-phosphate. ATP + beta-D-Glucose <=> ADP + beta-D-Glucose 6-phosphate (R01600, EC 2.7.1.2). Catalysed by glucokinase: OK18_07170.
- alpha-D-Glucose <=> alpha-D-Glucose 6-phosphate. ATP + alpha-D-Glucose <=> ADP + alpha-D-Glucose 6-phosphate (R01786, EC 2.7.1.2). Catalysed by glucokinase: OK18_07170.
- N-Acetylornithine <=> N-Acetyl-L-glutamate 5-semialdehyde. N-Acetylornithine + 2-Oxoglutarate <=> N-Acetyl-L-glutamate 5-semialdehyde + L-Glutamate (R02283, EC 2.6.1.11). Catalysed by acetylornithine/N-succinyldiaminopimelate aminotransferase: OK18_02985, OK18_15705.
- Prunasin <=> Mandelonitrile. Prunasin + H2O <=> Mandelonitrile + D-Glucose (R02558, EC 3.2.1.21). Catalysed by beta-glucosidase: OK18_00255, OK18_20285.
- Prunasin <=> Amygdalin. Prunasin + D-Glucose <=> Amygdalin + H2O (R02985, EC 3.2.1.21). Catalysed by beta-glucosidase: OK18_00255, OK18_20285.
- (S)-3-Hydroxybutanoyl-CoA <=> Crotonoyl-CoA. (S)-3-Hydroxybutanoyl-CoA <=> Crotonoyl-CoA + H2O (R03026, EC 4.2.1.150). Catalysed by short-chain-enoyl-CoA hydratase: OK18_06385.
- 5-Phosphoribosylamine <=> 5'-Phosphoribosylglycinamide. ATP + 5-Phosphoribosylamine + Glycine <=> ADP + Orthophosphate + 5'-Phosphoribosylglycinamide (R04144, EC 6.3.4.13). Catalysed by phosphoribosylamine---glycine ligase: OK18_15415.
- 5'-Phosphoribosylglycinamide <=> 5'-Phosphoribosyl-N-formylglycinamide. 10-Formyltetrahydrofolate + 5'-Phosphoribosylglycinamide <=> Tetrahydrofolate + 5'-Phosphoribosyl-N-formylglycinamide (R04325, EC 2.1.2.2). Catalysed by phosphoribosylglycinamide formyltransferase 1: OK18_15405.
- 5'-Phosphoribosyl-N-formylglycinamide <=> 2-(Formamido)-N1-(5'-phosphoribosyl)acetamidine. ATP + 5'-Phosphoribosyl-N-formylglycinamide + L-Glutamine + H2O <=> ADP + Orthophosphate + 2-(Formamido)-N1-(5'-phosphoribosyl)acetamidine + L-Glutamate (R04463, EC 6.3.5.3). Catalysed by phosphoribosylformylglycinamidine synthase: OK18_20255.
- 2-(Formamido)-N1-(5'-phosphoribosyl)acetamidine <=> Aminoimidazole ribotide. ATP + 2-(Formamido)-N1-(5'-phosphoribosyl)acetamidine <=> ADP + Orthophosphate + Aminoimidazole ribotide (R04208, EC 6.3.3.1). Catalysed by phosphoribosylformylglycinamidine cyclo-ligase: OK18_15400.
- Aminoimidazole ribotide <=> 5-Carboxyamino-1-(5-phospho-D-ribosyl)imidazole. ATP + Aminoimidazole ribotide + HCO3- <=> ADP + Orthophosphate + 5-Carboxyamino-1-(5-phospho-D-ribosyl)imidazole (R07404, EC 6.3.4.18). Catalysed by 5-(carboxyamino)imidazole ribonucleotide synthase: OK18_01280.
- 5-Carboxyamino-1-(5-phospho-D-ribosyl)imidazole <=> 1-(5-Phospho-D-ribosyl)-5-amino-4-imidazolecarboxylate (R07405, EC 5.4.99.18). Catalysed by 5-(carboxyamino)imidazole ribonucleotide mutase: OK18_01250.
- 1-(5-Phospho-D-ribosyl)-5-amino-4-imidazolecarboxylate <=> 1-(5'-Phosphoribosyl)-5-amino-4-(N-succinocarboxamide)-imidazole. ATP + 1-(5-Phospho-D-ribosyl)-5-amino-4-imidazolecarboxylate + L-Aspartate <=> ADP + Orthophosphate + 1-(5'-Phosphoribosyl)-5-amino-4-(N-succinocarboxamide)-imidazole (R04591, EC 6.3.2.6). Catalysed by phosphoribosylaminoimidazole-succinocarboxamide synthase: OK18_17605.
- 1-(5'-Phosphoribosyl)-5-amino-4-(N-succinocarboxamide)-imidazole <=> 1-(5'-Phosphoribosyl)-5-amino-4-imidazolecarboxamide. 1-(5'-Phosphoribosyl)-5-amino-4-(N-succinocarboxamide)-imidazole <=> Fumarate + 1-(5'-Phosphoribosyl)-5-amino-4-imidazolecarboxamide (R04559, EC 4.3.2.2). Catalysed by adenylosuccinate lyase: OK18_20270.
- 1-(5'-Phosphoribosyl)-5-amino-4-imidazolecarboxamide <=> 1-(5'-Phosphoribosyl)-5-formamido-4-imidazolecarboxamide. 10-Formyltetrahydrofolate + 1-(5'-Phosphoribosyl)-5-amino-4-imidazolecarboxamide <=> Tetrahydrofolate + 1-(5'-Phosphoribosyl)-5-formamido-4-imidazolecarboxamide (R04560, EC 2.1.2.3). Catalysed by phosphoribosylaminoimidazolecarboxamide formyltransferase / IMP cyclohydrolase: OK18_15410.
- 2-Octaprenyl-6-methoxy-1,4-benzoquinone <=> 2-Octaprenyl-3-methyl-6-methoxy-1,4-benzoquinone. 2-Octaprenyl-6-methoxy-1,4-benzoquinone + S-Adenosyl-L-methionine <=> 2-Octaprenyl-3-methyl-6-methoxy-1,4-benzoquinone + S-Adenosyl-L-homocysteine (R04990). Catalysed by demethylmenaquinone methyltransferase / 2-methoxy-6-polyprenyl-1,4-benzoquinol methylase: OK18_14895.
- dTDP-6-deoxy-beta-L-talose <=> dTDP-L-rhamnose (R10279, EC 5.1.3.25). Catalysed by dTDP-L-rhamnose 4-epimerase: OK18_02585.
- (S)-3-Methyl-2-oxopentanoic acid + Enzyme N6-(lipoyl)lysine <=> [Dihydrolipoyllysine-residue (2-methylpropanoyl)transferase] S-(2-methylbutanoyl)dihydrolipoyllysine + CO2 (R04225, EC 1.2.4.4). Catalysed by 2-oxoisovalerate dehydrogenase E1 component: OK18_14135.
- Enzyme N6-(dihydrolipoyl)lysine + NAD+ <=> Enzyme N6-(lipoyl)lysine + NADH + H+ (R07618, EC 1.8.1.4). Catalysed by dihydrolipoyl dehydrogenase: OK18_00075, OK18_19280.

## Modules complete in this genome
- Cysteine biosynthesis, serine => cysteine (M00021)
- Tryptophan biosynthesis, chorismate => tryptophan (M00023)
- C10-C20 isoprenoid biosynthesis, bacteria (M00364)
- Histidine biosynthesis, PRPP => histidine (M00026)
- Glyoxylate cycle (M00012)
- Pantothenate biosynthesis, valine/L-aspartate => pantothenate (M00119)
- Threonine biosynthesis, aspartate => homoserine => threonine (M00018)
- dTDP-L-Rha biosynthesis, Glc-1P => dTDP-L-Rha (M00793)

## Related pathways
- Glycolysis / Gluconeogenesis; Citrate cycle (TCA cycle); Pentose phosphate pathway; Ascorbate and aldarate metabolism; Ubiquinone and other terpenoid-quinone biosynthesis; Arginine biosynthesis; Purine metabolism; Alanine, aspartate and glutamate metabolism; Glycine, serine and threonine metabolism; Monobactam biosynthesis; Cysteine and methionine metabolism; Valine, leucine and isoleucine degradation; Valine, leucine and isoleucine biosynthesis; Lysine biosynthesis; Histidine metabolism; Tryptophan metabolism; Phenylalanine, tyrosine and tryptophan biosynthesis; Novobiocin biosynthesis; Cyanoamino acid metabolism; Starch and sucrose metabolism; Streptomycin biosynthesis; Polyketide sugar unit biosynthesis; Acarbose and validamycin biosynthesis; Glycerophospholipid metabolism; alpha-Linolenic acid metabolism; Glyoxylate and dicarboxylate metabolism; Butanoate metabolism; Riboflavin metabolism; Pantothenate and CoA biosynthesis; Porphyrin metabolism; Terpenoid backbone biosynthesis; Biosynthesis of various plant secondary metabolites
